One subsystem of 1118062.3 (emmamglass/ProbioticsAndWomensHealth), a genome-scale metabolic model of Peptoniphilus obesi ph1: 16 reactions and 18 genes.
The model file names no subsystems; reactions are grouped by the subsystem or pathway that their identifiers have in BiGG, VMH, KEGG or MetaCyc, so a group may be only a fragment of its pathway.
Gene identifiers with a prefix, such as gdj:Gdia_0479, appear to be sequence matches in KEGG and can belong to other species.

1. NAD diphosphatase, EC 3.6.1.22, 3.6.1.9
   H2O + NAD -> AMP + 2 H+ + Nicotinamide ribonucleotide  (cytosol)
   Genes: gdj:Gdia_0479

2. Atp:Nicotinamide-Nucleotide Adenylyltransferase, Nucleus, EC 2.7.7.1, 2.7.7.18
   Nicotinamide ribonucleotide + ATP <-> NAD + PPi  (cytosol)
   Genes: ped:ING2D1G_0395 or smf:Smon_0517 or clt:CM240_1495 or mul:MUL_3692

3. Nicotinamide ribonucleotide phosphohydrolase, EC 3.1.3.5
   H2O + Nicotinamide ribonucleotide <-> N-Ribosylnicotinamide + Phosphate  (cytosol)
   Genes: hhd:HBHAL_4447 or mdv:C5Q96_06450 or ped:ING2D1G_1448

4. ATP:N-ribosylnicotinamide 5'-phosphotransferase, EC 2.7.1.22
   ATP + N-Ribosylnicotinamide <-> ADP + H+ + Nicotinamide ribonucleotide  (cytosol)
   Genes: smf:Smon_0517

5. Nicotinamide-D-ribonucleotide amidohydrolase, EC 3.5.1.42
   H2O + Nicotinamide ribonucleotide <-> NH3 + Nicotinate ribonucleotide  (cytosol)
   Genes: ped:ING2D1G_0785

6. Atp:Nicotinamide-Nucleotide Adenylyltransferase, Nucleus, EC 2.7.7.1, 2.7.7.18
   Nicotinate ribonucleotide + ATP -> Deamido-NAD + PPi  (cytosol)
   Genes: ped:ING2D1G_0395 or smf:Smon_0517 or clt:CM240_1495 or mul:MUL_3692

7. Nad(+) Synthetase, EC 6.3.1.5, 6.3.5.1
   ATP + NH3 + Deamido-NAD -> NAD + PPi + AMP + 2 H+  (cytosol)
   Genes: ped:ING2D1G_0475

8. Deamino-NAD+ nucleotidohydrolase, EC 3.6.1.22, 3.6.1.9
   H2O + Deamido-NAD <-> AMP + 2 H+ + Nicotinate ribonucleotide  (cytosol)
   Genes: gdj:Gdia_0479

9. Nicotinate D-ribonucleotide phosphohydrolase, EC 3.1.3.5
   H2O + Nicotinate ribonucleotide -> Nicotinate D-ribonucleoside + Phosphate  (cytosol)
   Genes: hhd:HBHAL_4447 or mdv:C5Q96_06450 or ped:ING2D1G_1448

10. Nicotinate D-ribonucleoside:orthophosphate ribosyltransferase, EC 2.4.2.1
   Nicotinate D-ribonucleoside + Phosphate <-> H+ + Niacin + Ribose 1-phosphate  (cytosol)
   Genes: apv:Apar_0977 or ped:ING2D1G_0259

11. Nicotinate Phosphoribosyltransferase, EC 2.4.2.11
   PPi + Nicotinate ribonucleotide <-> Niacin + PRPP  (cytosol)
   Genes: ped:ING2D1G_1332 or aaxa:NCTC10138_01451

12. Nicotinamidase, EC 3.5.1.19, 3.5.1.4
   H2O + Nicotinamide <-> NH3 + Niacin  (cytosol)
   Genes: ped:ING2D1G_0042

13. N-Ribosylnicotinamide:orthophosphate ribosyltransferase, EC 2.4.2.1
   Phosphate + N-Ribosylnicotinamide <-> Nicotinamide + H+ + Ribose 1-phosphate  (cytosol)
   Genes: apv:Apar_0977 or ped:ING2D1G_0259

14. Rxnbwi-19.X, EC 2.7.1.23
   ATP + NAD <-> NADP + ADP + H+  (cytosol)
   Genes: ped:ING2D1G_0516

15. L-Aspartate Oxidase, EC 1.4.3.16
   O2 + L-Aspartate -> H2O2 + Iminoaspartate  (cytosol)
   Genes: phar:NCTC13077_01352

16. Quinolinate Synthase, EC 2.5.1.72
   Iminoaspartate + Glycerone-phosphate -> Quinolinate + 2 H2O + Phosphate + H+  (cytosol)
   Genes: phar:NCTC13077_01353

Genes: ped:ING2D1G_0395, smf:Smon_0517, clt:CM240_1495, mul:MUL_3692, hhd:HBHAL_4447, mdv:C5Q96_06450, ped:ING2D1G_1448, ped:ING2D1G_1332, aaxa:NCTC10138_01451, ped:ING2D1G_0785, ped:ING2D1G_0475, phar:NCTC13077_01353, gdj:Gdia_0479, ped:ING2D1G_0516, phar:NCTC13077_01352, apv:Apar_0977, ped:ING2D1G_0259, ped:ING2D1G_0042

Subsystem: Nicotinate and nicotinamide metabolism